Organism: Homo sapiens

## Associated metabolites
TG(18:0/20:4(5Z,8Z,11Z,14Z)/24:0) (PMID 12235169); TG(18:0/20:4(5Z,8Z,11Z,14Z)/14:1(9Z)) (PMID 12235169); TG(18:0/20:4(5Z,8Z,11Z,14Z)/16:1(9Z)) (PMID 12235169); TG(18:0/20:4(5Z,8Z,11Z,14Z)/18:1(11Z)) (PMID 12235169); TG(18:0/20:4(5Z,8Z,11Z,14Z)/18:1(9Z)) (PMID 12235169); TG(18:0/20:4(5Z,8Z,11Z,14Z)/20:1(11Z)) (PMID 12235169); TG(18:0/20:4(5Z,8Z,11Z,14Z)/20:3(5Z,8Z,11Z)) (PMID 12235169); TG(18:0/20:4(5Z,8Z,11Z,14Z)/22:1(13Z)) (PMID 12235169); TG(18:0/20:4(5Z,8Z,11Z,14Z)/24:1(15Z)) (PMID 12235169); TG(18:0/20:4(5Z,8Z,11Z,14Z)/18:2(9Z,12Z)) (PMID 12235169); TG(18:0/20:4(5Z,8Z,11Z,14Z)/18:3(6Z,9Z,12Z)) (PMID 12235169); TG(18:0/20:4(5Z,8Z,11Z,14Z)/20:2n6) (PMID 12235169); TG(18:0/20:4(5Z,8Z,11Z,14Z)/20:3n6) (PMID 12235169); TG(18:0/20:4(5Z,8Z,11Z,14Z)/22:2(13Z,16Z)) (PMID 12235169); TG(18:0/20:4(5Z,8Z,11Z,14Z)/22:4(7Z,10Z,13Z,16Z)) (PMID 12235169); TG(18:0/20:4(5Z,8Z,11Z,14Z)/22:5(4Z,7Z,10Z,13Z,16Z)) (PMID 12235169); TG(18:0/20:4(5Z,8Z,11Z,14Z)/18:3(9Z,12Z,15Z)) (PMID 12235169); TG(18:0/20:4(5Z,8Z,11Z,14Z)/18:4(6Z,9Z,12Z,15Z)) (PMID 12235169); TG(18:0/20:4(5Z,8Z,11Z,14Z)/20:4(8Z,11Z,14Z,17Z)) (PMID 12235169); TG(18:0/20:4(5Z,8Z,11Z,14Z)/20:5(5Z,8Z,11Z,14Z,17Z)) (PMID 12235169); TG(18:0/20:4(5Z,8Z,11Z,14Z)/22:5(7Z,10Z,13Z,16Z,19Z)) (PMID 12235169); TG(18:0/20:4(5Z,8Z,11Z,14Z)/22:6(4Z,7Z,10Z,13Z,16Z,19Z)) (PMID 12235169); TG(18:0/20:4(5Z,8Z,11Z,14Z)/O-18:0) (PMID 12235169); TG(18:0/22:2(13Z,16Z)/18:0) (PMID 12235169); TG(18:0/22:2(13Z,16Z)/20:0) (PMID 12235169); TG(18:0/22:2(13Z,16Z)/22:0) (PMID 12235169); TG(18:0/22:2(13Z,16Z)/24:0) (PMID 12235169); TG(18:0/22:2(13Z,16Z)/14:1(9Z)) (PMID 12235169); TG(18:0/22:2(13Z,16Z)/16:1(9Z)) (PMID 12235169); TG(18:0/22:2(13Z,16Z)/18:1(11Z)) (PMID 12235169); TG(18:0/22:2(13Z,16Z)/18:1(9Z)) (PMID 12235169); TG(18:0/22:2(13Z,16Z)/20:1(11Z)) (PMID 12235169); TG(18:0/22:2(13Z,16Z)/20:3(5Z,8Z,11Z)) (PMID 12235169); TG(18:0/22:2(13Z,16Z)/22:1(13Z)) (PMID 12235169); TG(18:0/22:2(13Z,16Z)/24:1(15Z)) (PMID 12235169); TG(18:0/22:2(13Z,16Z)/18:2(9Z,12Z)) (PMID 12235169); TG(18:0/22:2(13Z,16Z)/18:3(6Z,9Z,12Z)) (PMID 12235169); TG(18:0/22:2(13Z,16Z)/20:2n6) (PMID 12235169); TG(18:0/22:2(13Z,16Z)/20:3n6) (PMID 12235169); TG(18:0/22:2(13Z,16Z)/20:4(5Z,8Z,11Z,14Z)) (PMID 12235169); TG(18:0/22:2(13Z,16Z)/22:2(13Z,16Z)) (PMID 12235169); TG(18:0/22:2(13Z,16Z)/22:4(7Z,10Z,13Z,16Z)) (PMID 12235169); TG(18:0/22:2(13Z,16Z)/22:5(4Z,7Z,10Z,13Z,16Z)) (PMID 12235169); TG(18:0/22:2(13Z,16Z)/18:3(9Z,12Z,15Z)) (PMID 12235169); TG(18:0/22:2(13Z,16Z)/18:4(6Z,9Z,12Z,15Z)) (PMID 12235169); TG(18:0/22:2(13Z,16Z)/20:4(8Z,11Z,14Z,17Z)) (PMID 12235169); TG(18:0/22:2(13Z,16Z)/20:5(5Z,8Z,11Z,14Z,17Z)) (PMID 12235169); TG(18:0/22:2(13Z,16Z)/22:5(7Z,10Z,13Z,16Z,19Z)) (PMID 12235169); TG(18:0/22:2(13Z,16Z)/22:6(4Z,7Z,10Z,13Z,16Z,19Z)) (PMID 12235169); TG(18:0/22:2(13Z,16Z)/O-18:0) (PMID 12235169); TG(18:0/22:4(7Z,10Z,13Z,16Z)/18:0) (PMID 12235169); TG(18:0/22:4(7Z,10Z,13Z,16Z)/20:0) (PMID 12235169); TG(18:0/22:4(7Z,10Z,13Z,16Z)/22:0) (PMID 12235169); TG(18:0/22:4(7Z,10Z,13Z,16Z)/24:0) (PMID 12235169); TG(18:0/22:4(7Z,10Z,13Z,16Z)/14:1(9Z)) (PMID 12235169); TG(18:0/22:4(7Z,10Z,13Z,16Z)/16:1(9Z)) (PMID 12235169); TG(18:0/22:4(7Z,10Z,13Z,16Z)/18:1(11Z)) (PMID 12235169); TG(18:0/22:4(7Z,10Z,13Z,16Z)/18:1(9Z)) (PMID 12235169); TG(18:0/22:4(7Z,10Z,13Z,16Z)/20:1(11Z)) (PMID 12235169); TG(18:0/22:4(7Z,10Z,13Z,16Z)/20:3(5Z,8Z,11Z)) (PMID 12235169); TG(18:0/22:4(7Z,10Z,13Z,16Z)/22:1(13Z)) (PMID 12235169); TG(18:0/22:4(7Z,10Z,13Z,16Z)/24:1(15Z)) (PMID 12235169); TG(18:0/22:4(7Z,10Z,13Z,16Z)/18:2(9Z,12Z)) (PMID 12235169); TG(18:0/22:4(7Z,10Z,13Z,16Z)/18:3(6Z,9Z,12Z)) (PMID 12235169); TG(18:0/22:4(7Z,10Z,13Z,16Z)/20:2n6) (PMID 12235169); TG(18:0/22:4(7Z,10Z,13Z,16Z)/20:3n6) (PMID 12235169); TG(18:0/22:4(7Z,10Z,13Z,16Z)/20:4(5Z,8Z,11Z,14Z)) (PMID 12235169); TG(18:0/22:4(7Z,10Z,13Z,16Z)/22:2(13Z,16Z)) (PMID 12235169); TG(18:0/22:4(7Z,10Z,13Z,16Z)/22:4(7Z,10Z,13Z,16Z)) (PMID 12235169); TG(18:0/22:4(7Z,10Z,13Z,16Z)/22:5(4Z,7Z,10Z,13Z,16Z)) (PMID 12235169); TG(18:0/22:4(7Z,10Z,13Z,16Z)/18:3(9Z,12Z,15Z)) (PMID 12235169); TG(18:0/22:4(7Z,10Z,13Z,16Z)/18:4(6Z,9Z,12Z,15Z)) (PMID 12235169); TG(18:0/22:4(7Z,10Z,13Z,16Z)/20:4(8Z,11Z,14Z,17Z)) (PMID 12235169); TG(18:0/22:4(7Z,10Z,13Z,16Z)/20:5(5Z,8Z,11Z,14Z,17Z)) (PMID 12235169); TG(18:0/22:4(7Z,10Z,13Z,16Z)/22:5(7Z,10Z,13Z,16Z,19Z)) (PMID 12235169); TG(18:0/22:4(7Z,10Z,13Z,16Z)/22:6(4Z,7Z,10Z,13Z,16Z,19Z)) (PMID 12235169); TG(18:0/22:4(7Z,10Z,13Z,16Z)/O-18:0) (PMID 12235169); TG(18:0/22:5(4Z,7Z,10Z,13Z,16Z)/18:0) (PMID 12235169); TG(18:0/22:5(4Z,7Z,10Z,13Z,16Z)/20:0) (PMID 12235169); TG(18:0/22:5(4Z,7Z,10Z,13Z,16Z)/22:0) (PMID 12235169); TG(18:0/22:5(4Z,7Z,10Z,13Z,16Z)/24:0) (PMID 12235169); TG(18:0/22:5(4Z,7Z,10Z,13Z,16Z)/14:1(9Z)) (PMID 12235169); TG(18:0/22:5(4Z,7Z,10Z,13Z,16Z)/16:1(9Z)) (PMID 12235169); TG(18:0/22:5(4Z,7Z,10Z,13Z,16Z)/18:1(11Z)) (PMID 12235169); TG(18:0/22:5(4Z,7Z,10Z,13Z,16Z)/18:1(9Z)) (PMID 12235169); TG(18:0/22:5(4Z,7Z,10Z,13Z,16Z)/20:1(11Z)) (PMID 12235169); TG(18:0/22:5(4Z,7Z,10Z,13Z,16Z)/20:3(5Z,8Z,11Z)) (PMID 12235169); TG(18:0/22:5(4Z,7Z,10Z,13Z,16Z)/22:1(13Z)) (PMID 12235169); TG(18:0/22:5(4Z,7Z,10Z,13Z,16Z)/24:1(15Z)) (PMID 12235169); TG(18:0/22:5(4Z,7Z,10Z,13Z,16Z)/18:2(9Z,12Z)) (PMID 12235169); TG(18:0/22:5(4Z,7Z,10Z,13Z,16Z)/18:3(6Z,9Z,12Z)) (PMID 12235169); TG(18:0/22:5(4Z,7Z,10Z,13Z,16Z)/20:2n6) (PMID 12235169); TG(18:0/22:5(4Z,7Z,10Z,13Z,16Z)/20:3n6) (PMID 12235169); TG(18:0/22:5(4Z,7Z,10Z,13Z,16Z)/20:4(5Z,8Z,11Z,14Z)) (PMID 12235169); TG(18:0/22:5(4Z,7Z,10Z,13Z,16Z)/22:2(13Z,16Z)) (PMID 12235169); TG(18:0/22:5(4Z,7Z,10Z,13Z,16Z)/22:4(7Z,10Z,13Z,16Z)) (PMID 12235169); TG(18:0/22:5(4Z,7Z,10Z,13Z,16Z)/22:5(4Z,7Z,10Z,13Z,16Z)) (PMID 12235169); TG(18:0/22:5(4Z,7Z,10Z,13Z,16Z)/18:3(9Z,12Z,15Z)) (PMID 12235169); TG(18:0/22:5(4Z,7Z,10Z,13Z,16Z)/18:4(6Z,9Z,12Z,15Z)) (PMID 12235169); TG(18:0/22:5(4Z,7Z,10Z,13Z,16Z)/20:4(8Z,11Z,14Z,17Z)) (PMID 12235169); TG(18:0/22:5(4Z,7Z,10Z,13Z,16Z)/20:5(5Z,8Z,11Z,14Z,17Z)) (PMID 12235169); TG(18:0/22:5(4Z,7Z,10Z,13Z,16Z)/22:5(7Z,10Z,13Z,16Z,19Z)) (PMID 12235169); TG(18:0/22:5(4Z,7Z,10Z,13Z,16Z)/22:6(4Z,7Z,10Z,13Z,16Z,19Z)) (PMID 12235169); TG(18:0/22:5(4Z,7Z,10Z,13Z,16Z)/O-18:0) (PMID 12235169); TG(18:0/18:3(9Z,12Z,15Z)/18:0) (PMID 12235169); TG(18:0/18:3(9Z,12Z,15Z)/20:0) (PMID 12235169); TG(18:0/18:3(9Z,12Z,15Z)/22:0) (PMID 12235169); TG(18:0/18:3(9Z,12Z,15Z)/24:0) (PMID 12235169); TG(18:0/18:3(9Z,12Z,15Z)/14:1(9Z)) (PMID 12235169); TG(18:0/18:3(9Z,12Z,15Z)/16:1(9Z)) (PMID 12235169); TG(18:0/18:3(9Z,12Z,15Z)/18:1(11Z)) (PMID 12235169); TG(18:0/18:3(9Z,12Z,15Z)/18:1(9Z)) (PMID 12235169); TG(18:0/18:3(9Z,12Z,15Z)/20:1(11Z)) (PMID 12235169); TG(18:0/18:3(9Z,12Z,15Z)/20:3(5Z,8Z,11Z)) (PMID 12235169); TG(18:0/18:3(9Z,12Z,15Z)/22:1(13Z)) (PMID 12235169); TG(18:0/18:3(9Z,12Z,15Z)/24:1(15Z)) (PMID 12235169); TG(18:0/18:3(9Z,12Z,15Z)/18:2(9Z,12Z)) (PMID 12235169); TG(18:0/18:3(9Z,12Z,15Z)/18:3(6Z,9Z,12Z)) (PMID 12235169); TG(18:0/18:3(9Z,12Z,15Z)/20:2n6) (PMID 12235169); TG(18:0/18:3(9Z,12Z,15Z)/20:3n6) (PMID 12235169); TG(18:0/18:3(9Z,12Z,15Z)/20:4(5Z,8Z,11Z,14Z)) (PMID 12235169); TG(18:0/18:3(9Z,12Z,15Z)/22:2(13Z,16Z)) (PMID 12235169); TG(18:0/18:3(9Z,12Z,15Z)/22:4(7Z,10Z,13Z,16Z)) (PMID 12235169); TG(18:0/18:3(9Z,12Z,15Z)/22:5(4Z,7Z,10Z,13Z,16Z)) (PMID 12235169); TG(18:0/18:3(9Z,12Z,15Z)/18:3(9Z,12Z,15Z)) (PMID 12235169); TG(18:0/18:3(9Z,12Z,15Z)/18:4(6Z,9Z,12Z,15Z)) (PMID 12235169); TG(18:0/18:3(9Z,12Z,15Z)/20:4(8Z,11Z,14Z,17Z)) (PMID 12235169); TG(18:0/18:3(9Z,12Z,15Z)/20:5(5Z,8Z,11Z,14Z,17Z)) (PMID 12235169); TG(18:0/18:3(9Z,12Z,15Z)/22:5(7Z,10Z,13Z,16Z,19Z)) (PMID 12235169); TG(18:0/18:3(9Z,12Z,15Z)/22:6(4Z,7Z,10Z,13Z,16Z,19Z)) (PMID 12235169); TG(18:0/18:3(9Z,12Z,15Z)/O-18:0) (PMID 12235169); TG(18:0/18:4(6Z,9Z,12Z,15Z)/18:0) (PMID 12235169); TG(18:0/18:4(6Z,9Z,12Z,15Z)/20:0) (PMID 12235169); TG(18:0/18:4(6Z,9Z,12Z,15Z)/22:0) (PMID 12235169); TG(18:0/18:4(6Z,9Z,12Z,15Z)/24:0) (PMID 12235169); TG(18:0/18:4(6Z,9Z,12Z,15Z)/14:1(9Z)) (PMID 12235169); TG(18:0/18:4(6Z,9Z,12Z,15Z)/16:1(9Z)) (PMID 12235169); TG(18:0/18:4(6Z,9Z,12Z,15Z)/18:1(11Z)) (PMID 12235169); TG(18:0/18:4(6Z,9Z,12Z,15Z)/18:1(9Z)) (PMID 12235169); TG(18:0/18:4(6Z,9Z,12Z,15Z)/20:1(11Z)) (PMID 12235169); TG(18:0/18:4(6Z,9Z,12Z,15Z)/20:3(5Z,8Z,11Z)) (PMID 12235169); TG(18:0/18:4(6Z,9Z,12Z,15Z)/22:1(13Z)) (PMID 12235169); TG(18:0/18:4(6Z,9Z,12Z,15Z)/24:1(15Z)) (PMID 12235169); TG(18:0/18:4(6Z,9Z,12Z,15Z)/18:2(9Z,12Z)) (PMID 12235169); TG(18:0/18:4(6Z,9Z,12Z,15Z)/18:3(6Z,9Z,12Z)) (PMID 12235169); TG(18:0/18:4(6Z,9Z,12Z,15Z)/20:2n6) (PMID 12235169); TG(18:0/18:4(6Z,9Z,12Z,15Z)/20:3n6) (PMID 12235169); TG(18:0/18:4(6Z,9Z,12Z,15Z)/20:4(5Z,8Z,11Z,14Z)) (PMID 12235169); TG(18:0/18:4(6Z,9Z,12Z,15Z)/22:2(13Z,16Z)) (PMID 12235169); TG(18:0/18:4(6Z,9Z,12Z,15Z)/22:4(7Z,10Z,13Z,16Z)) (PMID 12235169); TG(18:0/18:4(6Z,9Z,12Z,15Z)/22:5(4Z,7Z,10Z,13Z,16Z)) (PMID 12235169); TG(18:0/18:4(6Z,9Z,12Z,15Z)/18:3(9Z,12Z,15Z)) (PMID 12235169); TG(18:0/18:4(6Z,9Z,12Z,15Z)/18:4(6Z,9Z,12Z,15Z)) (PMID 12235169); TG(18:0/18:4(6Z,9Z,12Z,15Z)/20:4(8Z,11Z,14Z,17Z)) (PMID 12235169); TG(18:0/18:4(6Z,9Z,12Z,15Z)/20:5(5Z,8Z,11Z,14Z,17Z)) (PMID 12235169); TG(18:0/18:4(6Z,9Z,12Z,15Z)/22:5(7Z,10Z,13Z,16Z,19Z)) (PMID 12235169); TG(18:0/18:4(6Z,9Z,12Z,15Z)/22:6(4Z,7Z,10Z,13Z,16Z,19Z)) (PMID 12235169); TG(18:0/18:4(6Z,9Z,12Z,15Z)/O-18:0) (PMID 12235169); TG(18:0/20:4(8Z,11Z,14Z,17Z)/18:0) (PMID 12235169); TG(18:0/20:4(8Z,11Z,14Z,17Z)/20:0) (PMID 12235169); TG(18:0/20:4(8Z,11Z,14Z,17Z)/22:0) (PMID 12235169); TG(18:0/20:4(8Z,11Z,14Z,17Z)/24:0) (PMID 12235169); TG(18:0/20:4(8Z,11Z,14Z,17Z)/14:1(9Z)) (PMID 12235169); TG(18:0/20:4(8Z,11Z,14Z,17Z)/16:1(9Z)) (PMID 12235169); TG(18:0/20:4(8Z,11Z,14Z,17Z)/18:1(11Z)) (PMID 12235169); TG(18:0/20:4(8Z,11Z,14Z,17Z)/18:1(9Z)) (PMID 12235169); TG(18:0/20:4(8Z,11Z,14Z,17Z)/20:1(11Z)) (PMID 12235169); TG(18:0/20:4(8Z,11Z,14Z,17Z)/20:3(5Z,8Z,11Z)) (PMID 12235169); TG(18:0/20:4(8Z,11Z,14Z,17Z)/22:1(13Z)) (PMID 12235169); TG(18:0/20:4(8Z,11Z,14Z,17Z)/24:1(15Z)) (PMID 12235169); TG(18:0/20:4(8Z,11Z,14Z,17Z)/18:2(9Z,12Z)) (PMID 12235169); TG(18:0/20:4(8Z,11Z,14Z,17Z)/18:3(6Z,9Z,12Z)) (PMID 12235169); TG(18:0/20:4(8Z,11Z,14Z,17Z)/20:2n6) (PMID 12235169); TG(18:0/20:4(8Z,11Z,14Z,17Z)/20:3n6) (PMID 12235169); TG(18:0/20:4(8Z,11Z,14Z,17Z)/20:4(5Z,8Z,11Z,14Z)) (PMID 12235169); TG(18:0/20:4(8Z,11Z,14Z,17Z)/22:2(13Z,16Z)) (PMID 12235169); TG(18:0/20:4(8Z,11Z,14Z,17Z)/22:4(7Z,10Z,13Z,16Z)) (PMID 12235169); TG(18:0/20:4(8Z,11Z,14Z,17Z)/22:5(4Z,7Z,10Z,13Z,16Z)) (PMID 12235169); TG(18:0/20:4(8Z,11Z,14Z,17Z)/18:3(9Z,12Z,15Z)) (PMID 12235169); TG(18:0/20:4(8Z,11Z,14Z,17Z)/18:4(6Z,9Z,12Z,15Z)) (PMID 12235169); TG(18:0/20:4(8Z,11Z,14Z,17Z)/20:4(8Z,11Z,14Z,17Z)) (PMID 12235169); TG(18:0/20:4(8Z,11Z,14Z,17Z)/20:5(5Z,8Z,11Z,14Z,17Z)) (PMID 12235169); TG(18:0/20:4(8Z,11Z,14Z,17Z)/22:5(7Z,10Z,13Z,16Z,19Z)) (PMID 12235169); TG(18:0/20:4(8Z,11Z,14Z,17Z)/22:6(4Z,7Z,10Z,13Z,16Z,19Z)) (PMID 12235169); TG(18:0/20:4(8Z,11Z,14Z,17Z)/O-18:0) (PMID 12235169); TG(18:0/20:5(5Z,8Z,11Z,14Z,17Z)/18:0) (PMID 12235169); TG(18:0/20:5(5Z,8Z,11Z,14Z,17Z)/20:0) (PMID 12235169); TG(18:0/20:5(5Z,8Z,11Z,14Z,17Z)/22:0) (PMID 12235169); TG(18:0/20:5(5Z,8Z,11Z,14Z,17Z)/24:0) (PMID 12235169); TG(18:0/20:5(5Z,8Z,11Z,14Z,17Z)/14:1(9Z)) (PMID 12235169); TG(18:0/20:5(5Z,8Z,11Z,14Z,17Z)/16:1(9Z)) (PMID 12235169); TG(18:0/20:5(5Z,8Z,11Z,14Z,17Z)/18:1(11Z)) (PMID 12235169); TG(18:0/20:5(5Z,8Z,11Z,14Z,17Z)/18:1(9Z)) (PMID 12235169); TG(18:0/20:5(5Z,8Z,11Z,14Z,17Z)/20:1(11Z)) (PMID 12235169); TG(18:0/20:5(5Z,8Z,11Z,14Z,17Z)/20:3(5Z,8Z,11Z)) (PMID 12235169); TG(18:0/20:5(5Z,8Z,11Z,14Z,17Z)/22:1(13Z)) (PMID 12235169); TG(18:0/20:5(5Z,8Z,11Z,14Z,17Z)/24:1(15Z)) (PMID 12235169); TG(18:0/20:5(5Z,8Z,11Z,14Z,17Z)/18:2(9Z,12Z)) (PMID 12235169); TG(18:0/20:5(5Z,8Z,11Z,14Z,17Z)/18:3(6Z,9Z,12Z)) (PMID 12235169); TG(18:0/20:5(5Z,8Z,11Z,14Z,17Z)/20:2n6) (PMID 12235169); TG(18:0/20:5(5Z,8Z,11Z,14Z,17Z)/20:3n6) (PMID 12235169); TG(18:0/20:5(5Z,8Z,11Z,14Z,17Z)/20:4(5Z,8Z,11Z,14Z)) (PMID 12235169); TG(18:0/20:5(5Z,8Z,11Z,14Z,17Z)/22:2(13Z,16Z)) (PMID 12235169); TG(18:0/20:5(5Z,8Z,11Z,14Z,17Z)/22:4(7Z,10Z,13Z,16Z)) (PMID 12235169); TG(18:0/20:5(5Z,8Z,11Z,14Z,17Z)/22:5(4Z,7Z,10Z,13Z,16Z)) (PMID 12235169); TG(18:0/20:5(5Z,8Z,11Z,14Z,17Z)/18:3(9Z,12Z,15Z)) (PMID 12235169); TG(18:0/20:5(5Z,8Z,11Z,14Z,17Z)/18:4(6Z,9Z,12Z,15Z)) (PMID 12235169); TG(18:0/20:5(5Z,8Z,11Z,14Z,17Z)/20:4(8Z,11Z,14Z,17Z)) (PMID 12235169); TG(18:0/20:5(5Z,8Z,11Z,14Z,17Z)/20:5(5Z,8Z,11Z,14Z,17Z)) (PMID 12235169); TG(18:0/20:5(5Z,8Z,11Z,14Z,17Z)/22:5(7Z,10Z,13Z,16Z,19Z)) (PMID 12235169); TG(18:0/20:5(5Z,8Z,11Z,14Z,17Z)/22:6(4Z,7Z,10Z,13Z,16Z,19Z)) (PMID 12235169); TG(18:0/20:5(5Z,8Z,11Z,14Z,17Z)/O-18:0) (PMID 12235169); TG(18:0/22:5(7Z,10Z,13Z,16Z,19Z)/18:0) (PMID 12235169); TG(18:0/22:5(7Z,10Z,13Z,16Z,19Z)/20:0) (PMID 12235169); TG(18:0/22:5(7Z,10Z,13Z,16Z,19Z)/22:0) (PMID 12235169); TG(18:0/22:5(7Z,10Z,13Z,16Z,19Z)/24:0) (PMID 12235169); TG(18:0/22:5(7Z,10Z,13Z,16Z,19Z)/14:1(9Z)) (PMID 12235169); TG(18:0/22:5(7Z,10Z,13Z,16Z,19Z)/16:1(9Z)) (PMID 12235169); TG(18:0/22:5(7Z,10Z,13Z,16Z,19Z)/18:1(11Z)) (PMID 12235169); TG(18:0/22:5(7Z,10Z,13Z,16Z,19Z)/18:1(9Z)) (PMID 12235169); TG(18:0/22:5(7Z,10Z,13Z,16Z,19Z)/20:1(11Z)) (PMID 12235169); TG(18:0/22:5(7Z,10Z,13Z,16Z,19Z)/20:3(5Z,8Z,11Z)) (PMID 12235169); TG(18:0/22:5(7Z,10Z,13Z,16Z,19Z)/22:1(13Z)) (PMID 12235169); TG(18:0/22:5(7Z,10Z,13Z,16Z,19Z)/24:1(15Z)) (PMID 12235169); TG(18:0/22:5(7Z,10Z,13Z,16Z,19Z)/18:2(9Z,12Z)) (PMID 12235169); TG(18:0/22:5(7Z,10Z,13Z,16Z,19Z)/18:3(6Z,9Z,12Z)) (PMID 12235169); TG(18:0/22:5(7Z,10Z,13Z,16Z,19Z)/20:2n6) (PMID 12235169); TG(18:0/22:5(7Z,10Z,13Z,16Z,19Z)/20:3n6) (PMID 12235169); TG(18:0/22:5(7Z,10Z,13Z,16Z,19Z)/20:4(5Z,8Z,11Z,14Z)) (PMID 12235169); TG(18:0/22:5(7Z,10Z,13Z,16Z,19Z)/22:2(13Z,16Z)) (PMID 12235169); TG(18:0/22:5(7Z,10Z,13Z,16Z,19Z)/22:4(7Z,10Z,13Z,16Z)) (PMID 12235169); TG(18:0/22:5(7Z,10Z,13Z,16Z,19Z)/22:5(4Z,7Z,10Z,13Z,16Z)) (PMID 12235169); TG(18:0/22:5(7Z,10Z,13Z,16Z,19Z)/18:3(9Z,12Z,15Z)) (PMID 12235169); TG(18:0/22:5(7Z,10Z,13Z,16Z,19Z)/18:4(6Z,9Z,12Z,15Z)) (PMID 12235169); TG(18:0/22:5(7Z,10Z,13Z,16Z,19Z)/20:4(8Z,11Z,14Z,17Z)) (PMID 12235169); TG(18:0/22:5(7Z,10Z,13Z,16Z,19Z)/20:5(5Z,8Z,11Z,14Z,17Z)) (PMID 12235169); TG(18:0/22:5(7Z,10Z,13Z,16Z,19Z)/22:5(7Z,10Z,13Z,16Z,19Z)) (PMID 12235169); TG(18:0/22:5(7Z,10Z,13Z,16Z,19Z)/22:6(4Z,7Z,10Z,13Z,16Z,19Z)) (PMID 12235169); TG(18:0/22:5(7Z,10Z,13Z,16Z,19Z)/O-18:0) (PMID 12235169); TG(18:0/22:6(4Z,7Z,10Z,13Z,16Z,19Z)/18:0) (PMID 12235169); TG(18:0/22:6(4Z,7Z,10Z,13Z,16Z,19Z)/20:0) (PMID 12235169); TG(18:0/22:6(4Z,7Z,10Z,13Z,16Z,19Z)/22:0) (PMID 12235169); TG(18:0/22:6(4Z,7Z,10Z,13Z,16Z,19Z)/24:0) (PMID 12235169); TG(18:0/22:6(4Z,7Z,10Z,13Z,16Z,19Z)/14:1(9Z)) (PMID 12235169); TG(18:0/22:6(4Z,7Z,10Z,13Z,16Z,19Z)/16:1(9Z)) (PMID 12235169); TG(18:0/22:6(4Z,7Z,10Z,13Z,16Z,19Z)/18:1(11Z)) (PMID 12235169); TG(18:0/22:6(4Z,7Z,10Z,13Z,16Z,19Z)/18:1(9Z)) (PMID 12235169); TG(18:0/22:6(4Z,7Z,10Z,13Z,16Z,19Z)/20:1(11Z)) (PMID 12235169); TG(18:0/22:6(4Z,7Z,10Z,13Z,16Z,19Z)/20:3(5Z,8Z,11Z)) (PMID 12235169); TG(18:0/22:6(4Z,7Z,10Z,13Z,16Z,19Z)/22:1(13Z)) (PMID 12235169); TG(18:0/22:6(4Z,7Z,10Z,13Z,16Z,19Z)/24:1(15Z)) (PMID 12235169); TG(18:0/22:6(4Z,7Z,10Z,13Z,16Z,19Z)/18:2(9Z,12Z)) (PMID 12235169); TG(18:0/22:6(4Z,7Z,10Z,13Z,16Z,19Z)/18:3(6Z,9Z,12Z)) (PMID 12235169); TG(18:0/22:6(4Z,7Z,10Z,13Z,16Z,19Z)/20:2n6) (PMID 12235169); TG(18:0/22:6(4Z,7Z,10Z,13Z,16Z,19Z)/20:3n6) (PMID 12235169); TG(18:0/22:6(4Z,7Z,10Z,13Z,16Z,19Z)/20:4(5Z,8Z,11Z,14Z)) (PMID 12235169); TG(18:0/22:6(4Z,7Z,10Z,13Z,16Z,19Z)/22:2(13Z,16Z)) (PMID 12235169); TG(18:0/22:6(4Z,7Z,10Z,13Z,16Z,19Z)/22:4(7Z,10Z,13Z,16Z)) (PMID 12235169); TG(18:0/22:6(4Z,7Z,10Z,13Z,16Z,19Z)/22:5(4Z,7Z,10Z,13Z,16Z)) (PMID 12235169); TG(18:0/22:6(4Z,7Z,10Z,13Z,16Z,19Z)/18:3(9Z,12Z,15Z)) (PMID 12235169); TG(18:0/22:6(4Z,7Z,10Z,13Z,16Z,19Z)/18:4(6Z,9Z,12Z,15Z)) (PMID 12235169); TG(18:0/22:6(4Z,7Z,10Z,13Z,16Z,19Z)/20:4(8Z,11Z,14Z,17Z)) (PMID 12235169); TG(18:0/22:6(4Z,7Z,10Z,13Z,16Z,19Z)/20:5(5Z,8Z,11Z,14Z,17Z)) (PMID 12235169); TG(18:0/22:6(4Z,7Z,10Z,13Z,16Z,19Z)/22:5(7Z,10Z,13Z,16Z,19Z)) (PMID 12235169); TG(18:0/22:6(4Z,7Z,10Z,13Z,16Z,19Z)/22:6(4Z,7Z,10Z,13Z,16Z,19Z)) (PMID 12235169); TG(18:0/22:6(4Z,7Z,10Z,13Z,16Z,19Z)/O-18:0) (PMID 12235169); TG(18:0/O-18:0/18:0) (PMID 12235169); TG(18:0/O-18:0/20:0) (PMID 12235169); TG(18:0/O-18:0/22:0) (PMID 12235169); TG(18:0/O-18:0/24:0) (PMID 12235169); TG(18:0/O-18:0/14:1(9Z)) (PMID 12235169); TG(18:0/O-18:0/16:1(9Z)) (PMID 12235169); TG(18:0/O-18:0/18:1(11Z)) (PMID 12235169); TG(18:0/O-18:0/18:1(9Z)) (PMID 12235169); TG(18:0/O-18:0/20:1(11Z)) (PMID 12235169); TG(18:0/O-18:0/20:3(5Z,8Z,11Z)) (PMID 12235169); TG(18:0/O-18:0/22:1(13Z)) (PMID 12235169); TG(18:0/O-18:0/24:1(15Z)) (PMID 12235169); TG(18:0/O-18:0/18:2(9Z,12Z)) (PMID 12235169); TG(18:0/O-18:0/18:3(6Z,9Z,12Z)) (PMID 12235169); TG(18:0/O-18:0/20:2n6) (PMID 12235169); TG(18:0/O-18:0/20:3n6) (PMID 12235169); TG(18:0/O-18:0/20:4(5Z,8Z,11Z,14Z)) (PMID 12235169); TG(18:0/O-18:0/22:2(13Z,16Z)) (PMID 12235169); TG(18:0/O-18:0/22:4(7Z,10Z,13Z,16Z)) (PMID 12235169); TG(18:0/O-18:0/22:5(4Z,7Z,10Z,13Z,16Z)) (PMID 12235169); TG(18:0/O-18:0/18:3(9Z,12Z,15Z)) (PMID 12235169); TG(18:0/O-18:0/18:4(6Z,9Z,12Z,15Z)) (PMID 12235169); TG(18:0/O-18:0/20:4(8Z,11Z,14Z,17Z)) (PMID 12235169); TG(18:0/O-18:0/20:5(5Z,8Z,11Z,14Z,17Z)) (PMID 12235169); TG(18:0/O-18:0/22:5(7Z,10Z,13Z,16Z,19Z)) (PMID 12235169); TG(18:0/O-18:0/22:6(4Z,7Z,10Z,13Z,16Z,19Z)) (PMID 12235169); TG(20:0/14:0/20:0) (PMID 12235169); TG(20:0/14:0/22:0) (PMID 12235169); TG(20:0/14:0/24:0) (PMID 12235169); TG(20:0/14:0/14:1(9Z)) (PMID 12235169); TG(20:0/14:0/16:1(9Z)) (PMID 12235169); TG(20:0/14:0/18:1(11Z)) (PMID 12235169); TG(20:0/14:0/18:1(9Z)) (PMID 12235169); TG(20:0/14:0/20:1(11Z)) (PMID 12235169); TG(20:0/14:0/20:3(5Z,8Z,11Z)) (PMID 12235169); TG(20:0/14:0/22:1(13Z)) (PMID 12235169); TG(20:0/14:0/24:1(15Z)) (PMID 12235169); TG(20:0/14:0/18:2(9Z,12Z)) (PMID 12235169); TG(20:0/14:0/18:3(6Z,9Z,12Z)) (PMID 12235169); TG(20:0/14:0/20:2n6) (PMID 12235169); TG(20:0/14:0/20:3n6) (PMID 12235169); TG(20:0/14:0/20:4(5Z,8Z,11Z,14Z)) (PMID 12235169); TG(20:0/14:0/22:2(13Z,16Z)) (PMID 12235169); TG(20:0/14:0/22:4(7Z,10Z,13Z,16Z)) (PMID 12235169); TG(20:0/14:0/22:5(4Z,7Z,10Z,13Z,16Z)) (PMID 12235169); TG(20:0/14:0/18:3(9Z,12Z,15Z)) (PMID 12235169); TG(20:0/14:0/18:4(6Z,9Z,12Z,15Z)) (PMID 12235169); TG(20:0/14:0/20:4(8Z,11Z,14Z,17Z)) (PMID 12235169); TG(20:0/14:0/20:5(5Z,8Z,11Z,14Z,17Z)) (PMID 12235169); TG(20:0/14:0/22:5(7Z,10Z,13Z,16Z,19Z)) (PMID 12235169); TG(20:0/14:0/22:6(4Z,7Z,10Z,13Z,16Z,19Z)) (PMID 12235169); TG(20:0/14:0/O-18:0) (PMID 12235169); TG(20:0/15:0/20:0) (PMID 12235169); TG(20:0/15:0/22:0) (PMID 12235169); TG(20:0/15:0/24:0) (PMID 12235169); TG(20:0/15:0/14:1(9Z)) (PMID 12235169); TG(20:0/15:0/16:1(9Z)) (PMID 12235169); TG(20:0/15:0/18:1(11Z)) (PMID 12235169); TG(20:0/15:0/18:1(9Z)) (PMID 12235169); TG(20:0/15:0/20:1(11Z)) (PMID 12235169); TG(20:0/15:0/20:3(5Z,8Z,11Z)) (PMID 12235169); TG(20:0/15:0/22:1(13Z)) (PMID 12235169); TG(20:0/15:0/24:1(15Z)) (PMID 12235169); TG(20:0/15:0/18:2(9Z,12Z)) (PMID 12235169); TG(20:0/15:0/18:3(6Z,9Z,12Z)) (PMID 12235169); TG(20:0/15:0/20:2n6) (PMID 12235169); TG(20:0/15:0/20:3n6) (PMID 12235169); TG(20:0/15:0/20:4(5Z,8Z,11Z,14Z)) (PMID 12235169); TG(20:0/15:0/22:2(13Z,16Z)) (PMID 12235169); TG(20:0/15:0/22:4(7Z,10Z,13Z,16Z)) (PMID 12235169); TG(20:0/15:0/22:5(4Z,7Z,10Z,13Z,16Z)) (PMID 12235169); TG(20:0/15:0/18:3(9Z,12Z,15Z)) (PMID 12235169); TG(20:0/15:0/18:4(6Z,9Z,12Z,15Z)) (PMID 12235169); TG(20:0/15:0/20:4(8Z,11Z,14Z,17Z)) (PMID 12235169); TG(20:0/15:0/20:5(5Z,8Z,11Z,14Z,17Z)) (PMID 12235169); TG(20:0/15:0/22:5(7Z,10Z,13Z,16Z,19Z)) (PMID 12235169); TG(20:0/15:0/22:6(4Z,7Z,10Z,13Z,16Z,19Z)) (PMID 12235169); TG(20:0/15:0/O-18:0) (PMID 12235169); TG(20:0/16:0/20:0) (PMID 12235169); TG(20:0/16:0/22:0) (PMID 12235169); TG(20:0/16:0/24:0) (PMID 12235169); TG(20:0/16:0/14:1(9Z)) (PMID 12235169); TG(20:0/16:0/16:1(9Z)) (PMID 12235169); TG(20:0/16:0/18:1(11Z)) (PMID 12235169); TG(20:0/16:0/18:1(9Z)) (PMID 12235169); TG(20:0/16:0/20:1(11Z)) (PMID 12235169); TG(20:0/16:0/20:3(5Z,8Z,11Z)) (PMID 12235169); TG(20:0/16:0/22:1(13Z)) (PMID 12235169); TG(20:0/16:0/24:1(15Z)) (PMID 12235169); TG(20:0/16:0/18:2(9Z,12Z)) (PMID 12235169); TG(20:0/16:0/18:3(6Z,9Z,12Z)) (PMID 12235169); TG(20:0/16:0/20:2n6) (PMID 12235169); TG(20:0/16:0/20:3n6) (PMID 12235169); TG(20:0/16:0/20:4(5Z,8Z,11Z,14Z)) (PMID 12235169); TG(20:0/16:0/22:2(13Z,16Z)) (PMID 12235169); TG(20:0/16:0/22:4(7Z,10Z,13Z,16Z)) (PMID 12235169); TG(20:0/16:0/22:5(4Z,7Z,10Z,13Z,16Z)) (PMID 12235169); TG(20:0/16:0/18:3(9Z,12Z,15Z)) (PMID 12235169); TG(20:0/16:0/18:4(6Z,9Z,12Z,15Z)) (PMID 12235169); TG(20:0/16:0/20:4(8Z,11Z,14Z,17Z)) (PMID 12235169); TG(20:0/16:0/20:5(5Z,8Z,11Z,14Z,17Z)) (PMID 12235169); TG(20:0/16:0/22:5(7Z,10Z,13Z,16Z,19Z)) (PMID 12235169); TG(20:0/16:0/22:6(4Z,7Z,10Z,13Z,16Z,19Z)) (PMID 12235169); TG(20:0/16:0/O-18:0) (PMID 12235169); TG(20:0/18:0/20:0) (PMID 12235169); TG(20:0/18:0/22:0) (PMID 12235169); TG(20:0/18:0/24:0) (PMID 12235169); TG(20:0/18:0/14:1(9Z)) (PMID 12235169); TG(20:0/18:0/16:1(9Z)) (PMID 12235169); TG(20:0/18:0/18:1(11Z)) (PMID 12235169); TG(20:0/18:0/18:1(9Z)) (PMID 12235169); TG(20:0/18:0/20:1(11Z)) (PMID 12235169); TG(20:0/18:0/20:3(5Z,8Z,11Z)) (PMID 12235169); TG(20:0/18:0/22:1(13Z)) (PMID 12235169); TG(20:0/18:0/24:1(15Z)) (PMID 12235169); TG(20:0/18:0/18:2(9Z,12Z)) (PMID 12235169); TG(20:0/18:0/18:3(6Z,9Z,12Z)) (PMID 12235169); TG(20:0/18:0/20:2n6) (PMID 12235169); TG(20:0/18:0/20:3n6) (PMID 12235169); TG(20:0/18:0/20:4(5Z,8Z,11Z,14Z)) (PMID 12235169); TG(20:0/18:0/22:2(13Z,16Z)) (PMID 12235169); TG(20:0/18:0/22:4(7Z,10Z,13Z,16Z)) (PMID 12235169); TG(20:0/18:0/22:5(4Z,7Z,10Z,13Z,16Z)) (PMID 12235169); TG(20:0/18:0/18:3(9Z,12Z,15Z)) (PMID 12235169); TG(20:0/18:0/18:4(6Z,9Z,12Z,15Z)) (PMID 12235169); TG(20:0/18:0/20:4(8Z,11Z,14Z,17Z)) (PMID 12235169); TG(20:0/18:0/20:5(5Z,8Z,11Z,14Z,17Z)) (PMID 12235169); TG(20:0/18:0/22:5(7Z,10Z,13Z,16Z,19Z)) (PMID 12235169); TG(20:0/18:0/22:6(4Z,7Z,10Z,13Z,16Z,19Z)) (PMID 12235169); TG(20:0/18:0/O-18:0) (PMID 12235169); TG(20:0/20:0/20:0) (PMID 12235169); TG(20:0/20:0/22:0) (PMID 12235169); TG(20:0/20:0/24:0) (PMID 12235169); TG(20:0/20:0/14:1(9Z)) (PMID 12235169)

Protein: Long-chain fatty acid transport protein 1 (gene SLC27A1, UniProt Q6PCB7, HMDBP03176, locus 19p13.11); also called FATP-1, Fatty acid transport protein 1, Solute carrier family 27 member 1 (part 8 of 38)